One subsystem of ecoli_k12_genome (kshitijtandon/fisabio-gapseq-workshop), a genome-scale metabolic model of an organism or community that the file does not name: 42 reactions and 16 genes.

1. ATP:D-glucose 6-phosphotransferase, EC 2.7.1.1, 2.7.1.2
   D-Glucose + ATP -> H+ + ADP + D-glucose-6-phosphate  (cytosol)
   Genes: NP_414928.2 or NP_415637.1
   KEGG R00299; MetaNetX MNXR100612

2. D-glucose-6-phosphate aldose-ketose-isomerase, EC 5.3.1.9
   D-glucose-6-phosphate <-> D-fructose-6-phosphate  (cytosol)
   Genes: NP_418449.1
   KEGG R00771; MetaNetX MNXR106678

3. ATP:D-fructose-6-phosphate 1-phosphotransferase, EC 2.7.1.11
   ATP + D-fructose-6-phosphate -> H+ + ADP + D-fructose-1,6-bisphosphate  (cytosol)
   Genes: NP_418351.1
   KEGG R00756; MetaNetX MNXR106666

4. D-fructose-1,6-bisphosphate D-glyceraldehyde-3-phosphate-lyase (glycerone-phosphate-forming), EC 4.1.2.13, 4.1.2.7
   D-fructose-1,6-bisphosphate <-> Glycerone-phosphate + Glyceraldehyde3-phosphate  (cytosol)
   Genes: NP_416600.4
   KEGG R01068; MetaNetX MNXR99459

5. D-glyceraldehyde-3-phosphate aldose-ketose-isomerase, EC 5.3.1.1
   Glyceraldehyde3-phosphate <-> Glycerone-phosphate  (cytosol)
   Genes: NP_418354.1
   KEGG R01015; MetaNetX MNXR104918

6. Sedoheptulose 1,7-bisphosphate D-glyceraldehyde-3-phosphate-lyase, EC 4.1.2.13, 4.1.2.7
   Sedoheptulose 1,7-bisphosphate <-> Glycerone-phosphate + D-Erythrose4-phosphate  (cytosol)
   Genes: NP_416600.4
   KEGG R01829; MetaNetX MNXR99461

7. D-Fructose 1-phosphate D-glyceraldehyde-3-phosphate-lyase, EC 4.1.2.13, 4.1.2.7
   D-fructose-1-phosphate <-> Glycerone-phosphate + D-Glyceraldehyde  (cytosol)
   Genes: NP_416600.4
   KEGG R02568; MetaNetX MNXR99460

8. beta-D-fructose-1,6-bisphosphate D-glyceraldehyde-3-phosphate-lyase (glycerone-phosphate-forming), EC 4.1.2.13, 4.1.2.7
   1,6-di-O-phosphonato-beta-D-fructofuranose <-> Glycerone-phosphate + Glyceraldehyde3-phosphate  (cytosol)
   Genes: NP_416600.4

9. D-Glyceraldehyde-3-phosphate:NAD+ oxidoreductase(phosphorylating), EC 1.2.1.12
   Phosphate + NAD + Glyceraldehyde3-phosphate <-> H+ + NADH + 1,3-Bisphospho-D-glycerate  (cytosol)
   Genes: NP_416293.1 or NP_417402.1
   KEGG R01061; MetaNetX MNXR100040

10. ATP:3-phospho-D-glycerate 1-phosphotransferase, EC 2.7.2.3
   ATP + 3-Phosphoglycerate <-> ADP + 1,3-Bisphospho-D-glycerate  (cytosol)
   Genes: NP_417401.1
   KEGG R01512; MetaNetX MNXR102538

11. CTP:D-fructose-6-phosphate 1-phosphotransferase, EC 2.7.1.11
   CTP + D-fructose-6-phosphate -> H+ + CDP + D-fructose-1,6-bisphosphate  (cytosol)
   Genes: NP_418351.1
   KEGG R00767; MetaNetX MNXR106674

12. CTP:pyruvate 2-O-phosphotransferase, EC 2.7.1.40
   H+ + Phosphoenolpyruvate + CDP -> Pyruvate + CTP  (cytosol)
   Genes: NP_416191.1 or NP_416368.1
   KEGG R00572; MetaNetX MNXR103373

13. CTP:Sedoheptulose 7-phosphate 1-phosphotransferase, EC 2.7.1.11
   CTP + Sedoheptulose7-phosphate -> H+ + CDP + Sedoheptulose 1,7-bisphosphate  (cytosol)
   Genes: NP_418351.1

14. CTP:D-Tagatose 6-phosphate 1-phosphotransferase, EC 2.7.1.11
   CTP + D-Tagatose 6-phosphate -> H+ + CDP + D-Tagatose 1,6-biphosphate  (cytosol)
   Genes: NP_418351.1
   KEGG R03237; MetaNetX MNXR108039

15. CTP:D-fructose-6-phosphate 1-phosphotransferase, EC 2.7.1.11
   CTP + 6-O-phosphonato-beta-D-fructofuranose -> H+ + CDP + 1,6-di-O-phosphonato-beta-D-fructofuranose  (cytosol)
   Genes: NP_418351.1

16. UTP:D-fructose-6-phosphate 1-phosphotransferase, EC 2.7.1.11
   UTP + D-fructose-6-phosphate -> H+ + UDP + D-fructose-1,6-bisphosphate  (cytosol)
   Genes: NP_418351.1
   KEGG R00769; MetaNetX MNXR106676

17. ITP:D-fructose-6-phosphate 1-phosphotransferase, EC 2.7.1.11
   ITP + D-fructose-6-phosphate -> H+ + IDP + D-fructose-1,6-bisphosphate  (cytosol)
   Genes: NP_418351.1
   KEGG R00770; MetaNetX MNXR106677

18. ITP:pyruvate 2-O-phosphotransferase, EC 2.7.1.40
   H+ + Phosphoenolpyruvate + IDP -> Pyruvate + ITP  (cytosol)
   Genes: NP_416191.1 or NP_416368.1
   KEGG R00724; MetaNetX MNXR103374

19. ITP:Sedoheptulose 7-phosphate 1-phosphotransferase, EC 2.7.1.11
   ITP + Sedoheptulose7-phosphate -> H+ + IDP + Sedoheptulose 1,7-bisphosphate  (cytosol)
   Genes: NP_418351.1

20. ITP:D-Tagatose 6-phosphate 1-phosphotransferase, EC 2.7.1.11
   ITP + D-Tagatose 6-phosphate -> H+ + IDP + D-Tagatose 1,6-biphosphate  (cytosol)
   Genes: NP_418351.1
   KEGG R03239; MetaNetX MNXR108041

21. ITP:D-fructose-6-phosphate 1-phosphotransferase, EC 2.7.1.11
   ITP + 6-O-phosphonato-beta-D-fructofuranose -> H+ + IDP + 1,6-di-O-phosphonato-beta-D-fructofuranose  (cytosol)
   Genes: NP_418351.1

22. beta-D-Glucose 6-phosphate ketol-isomerase, EC 5.3.1.9
   beta-D-Glucose 6-phosphate <-> D-fructose-6-phosphate  (cytosol)
   Genes: NP_418449.1

23. alpha-D-Glucose 6-phosphate ketol-isomerase, EC 5.3.1.9
   D-glucose-6-phosphate <-> beta-D-Glucose 6-phosphate  (cytosol)
   Genes: NP_418449.1

24. 2-phospho-D-glycerate hydro-lyase (phosphoenolpyruvate-forming), EC 4.2.1.11
   2-Phospho-D-glycerate <-> H2O + Phosphoenolpyruvate  (cytosol)
   Genes: NP_417259.1
   KEGG R00658; MetaNetX MNXR97932

25. ATP:pyruvate 2-O-phosphotransferase, EC 2.7.1.40
   H+ + ADP + Phosphoenolpyruvate -> Pyruvate + ATP  (cytosol)
   Genes: NP_416191.1 or NP_416368.1
   KEGG R00200; MetaNetX MNXR103371

26. GTP:pyruvate 2-O-phosphotransferase, EC 2.7.1.40
   H+ + Phosphoenolpyruvate + GDP -> Pyruvate + GTP  (cytosol)
   Genes: NP_416191.1 or NP_416368.1
   KEGG R00430; MetaNetX MNXR100460

27. UTP:pyruvate 2-O-phosphotransferase, EC 2.7.1.40
   H+ + UDP + Phosphoenolpyruvate -> Pyruvate + UTP  (cytosol)
   Genes: NP_416191.1 or NP_416368.1
   KEGG R00659; MetaNetX MNXR103372

28. UTP:Sedoheptulose 7-phosphate 1-phosphotransferase, EC 2.7.1.11
   UTP + Sedoheptulose7-phosphate -> H+ + UDP + Sedoheptulose 1,7-bisphosphate  (cytosol)
   Genes: NP_418351.1

29. UTP:D-Tagatose 6-phosphate 1-phosphotransferase, EC 2.7.1.11
   UTP + D-Tagatose 6-phosphate -> H+ + UDP + D-Tagatose 1,6-biphosphate  (cytosol)
   Genes: NP_418351.1
   KEGG R03238; MetaNetX MNXR108040

30. UTP:D-fructose-6-phosphate 1-phosphotransferase, EC 2.7.1.11
   UTP + 6-O-phosphonato-beta-D-fructofuranose -> H+ + UDP + 1,6-di-O-phosphonato-beta-D-fructofuranose  (cytosol)
   Genes: NP_418351.1

31. dATP:pyruvate 2-O-phosphotransferase, EC 2.7.1.40
   H+ + Phosphoenolpyruvate + dADP -> Pyruvate + dATP  (cytosol)
   Genes: NP_416191.1 or NP_416368.1
   KEGG R01138; MetaNetX MNXR97145

32. dGTP:pyruvate 2-O-phosphotransferase, EC 2.7.1.40
   H+ + Phosphoenolpyruvate + dGDP -> Pyruvate + dGTP  (cytosol)
   Genes: NP_416191.1 or NP_416368.1
   KEGG R01858; MetaNetX MNXR95613

33. NTP:pyruvate O2-phosphotransferase, EC 2.7.1.40
   H+ + Phosphoenolpyruvate + NDP -> Pyruvate + NTP  (cytosol)
   Genes: NP_416191.1 or NP_416368.1
   KEGG R02320; MetaNetX MNXR107441

34. 2,3-bisphospho-D-glycerate 2-phosphohydrolase, EC 5.4.2.11, 3.1.3.13
   H2O + DPG -> Phosphate + 2 H+ + 3-Phosphoglycerate  (cytosol)
   Genes: NP_415276.1

35. 2-Phospho-D-glycerate 2,3-phosphomutase, EC 5.4.2.12
   2-Phospho-D-glycerate <-> 3-Phosphoglycerate  (cytosol)
   Genes: NP_415276.1 or NP_418069.1
   KEGG R01518; MetaNetX MNXR102547

36. ATP:beta-D-glucose 6-phosphotransferase, EC 2.7.1.1, 2.7.1.2
   beta-D-Glucose + ATP -> H+ + ADP + beta-D-Glucose 6-phosphate  (cytosol)
   Genes: NP_414928.2 or NP_415637.1
   KEGG R01600; MetaNetX MNXR107081

37. ATP:Sedoheptulose 7-phosphate 1-phosphotransferase, EC 2.7.1.11
   ATP + Sedoheptulose7-phosphate -> H+ + ADP + Sedoheptulose 1,7-bisphosphate  (cytosol)
   Genes: NP_418351.1
   KEGG R01843; MetaNetX MNXR102510

38. ATP:D-tagatose-6-phosphate 1-phosphotransferase, EC 2.7.1.11
   ATP + D-Tagatose 6-phosphate -> H+ + ADP + D-Tagatose 1,6-biphosphate  (cytosol)
   Genes: NP_416237.3 or NP_416673.1 or NP_418351.1
   KEGG R03236; MetaNetX MNXR102509

39. 3-Phospho-D-erythronate hydro-lyase, EC 4.2.1.11
   3-Phospho-D-erythronate <-> H2O + Phosphoenol-4-deoxy-3-tetrulosonate  (cytosol)
   Genes: NP_417259.1
   KEGG R04206; MetaNetX MNXR108733

40. ATP:alpha-D-glucose 6-phosphotransferase, EC 2.7.1.1, 2.7.1.2
   ATP + ALPHA-D-GLUCOSE -> H+ + ADP + 6-O-phosphonato-alpha-D-glucopyranose  (cytosol)
   Genes: NP_414928.2 or NP_415637.1

41. alpha-D-Glucose 6-phosphate ketol-isomerase, EC 5.3.1.9
   6-O-phosphonato-alpha-D-glucopyranose <-> 6-O-phosphonato-beta-D-fructofuranose  (cytosol)
   Genes: NP_418449.1

42. ATP:D-fructose-6-phosphate 1-phosphotransferase, EC 2.7.1.11
   ATP + 6-O-phosphonato-beta-D-fructofuranose -> H+ + ADP + 1,6-di-O-phosphonato-beta-D-fructofuranose  (cytosol)
   Genes: NP_418351.1

Subsystem: glycolysis III (from glucose)